Phenylalanine, tyrosine and tryptophan biosynthesis in Clostridium autoethanogenum DSM 10061
Subsystem of KBase model GCF_000484505.1, a genome-scale metabolic model of Clostridium autoethanogenum DSM 10061. It holds 19 reactions and 19 genes.
The model file names no subsystems; reactions are grouped by the subsystem or pathway that their identifiers have in BiGG, VMH, KEGG or MetaCyc, so a group may be only a fragment of its pathway.

1. ATP:shikimate 3-phosphotransferase, EC 2.7.1.71
   ATP + Shikimate <-> ADP + H+ + 3-phosphoshikimate  (cytosol)
   Genes: CAETHG_RS04315
   KEGG R02412

2. Phosphoenolpyruvate:3-phosphoshikimate 5-O-(1-carboxyvinyl)-transferase, EC 2.5.1.19
   Phosphoenolpyruvate + 3-phosphoshikimate <-> Phosphate + 5-O--1-Carboxyvinyl-3-phosphoshikimate  (cytosol)
   Genes: CAETHG_RS04335
   KEGG R03460

3. 5-O-(1-Carboxyvinyl)-3-phosphoshikimate phosphate-lyase (chorismate-forming), EC 4.2.3.5
   5-O--1-Carboxyvinyl-3-phosphoshikimate -> Phosphate + Chorismate  (cytosol)
   Genes: CAETHG_RS04330
   KEGG R01714

4. Chorismate pyruvate-lyase (amino-accepting), EC 4.1.3.27
   L-Glutamine + Chorismate -> Pyruvate + L-Glutamate + H+ + Anthranilate  (cytosol)
   Genes: CAETHG_RS18175 and CAETHG_RS18180
   KEGG R00986

5. N-(5-Phospho-D-ribosyl)anthranilate:pyrophosphate phosphoribosyl-transferase, EC 2.4.2.18
   Anthranilate + PRPP -> PPi + H+ + N-5-phosphoribosyl-anthranilate  (cytosol)
   Genes: CAETHG_RS18185
   KEGG R01073

6. N-(5-Phospho-beta-D-ribosyl)anthranilate ketol-isomerase, EC 5.3.1.24
   N-5-phosphoribosyl-anthranilate <-> 1-(2-carboxyphenylamino)-1-deoxyribulose 5-phosphate  (cytosol)
   Genes: CAETHG_RS18195
   KEGG R03509

7. 1-(2-Carboxyphenylamino)-1-deoxy-D-ribulose-5-phosphate carboxy-lyase(cyclizing), EC 4.1.1.48
   H+ + 1-(2-carboxyphenylamino)-1-deoxyribulose 5-phosphate -> H2O + CO2 + Indoleglycerol phosphate  (cytosol)
   Genes: CAETHG_RS18190
   KEGG R03508

8. (1S,2R)-1-C-(indol-3-yl)glycerol 3-phosphate D-glyceraldehyde-3-phosphate-lyase, EC 4.1.2.8, 4.2.1.20
   Indoleglycerol phosphate <-> Glyceraldehyde3-phosphate + indol  (cytosol)
   Genes: CAETHG_RS18200
   KEGG R02340

9. L-serine hydro-lyase (adding indole; L-tryptophan-forming), EC 4.2.1.122, 4.2.1.20
   L-Serine + indol -> H2O + L-Tryptophan  (cytosol)
   Genes: CAETHG_RS18200
   KEGG R00674

10. chorismate pyruvate-lyase (amino-accepting; anthranilate-forming), EC 4.1.3.27
   NH3 + Chorismate -> H2O + Pyruvate + H+ + Anthranilate  (cytosol)
   Genes: CAETHG_RS18175 and CAETHG_RS18180
   KEGG R00985

11. Chorismate pyruvatemutase, EC 5.4.99.5
   Chorismate -> Prephenate  (cytosol)
   KEGG R01715

12. Prephenate:NAD+ oxidoreductase(decarboxylating), EC 1.3.1.12
   NAD + Prephenate -> NADH + CO2 + p-hydroxyphenylpyruvate  (cytosol)
   Genes: CAETHG_RS04345
   KEGG R01728

13. Prephenate:NADP+ oxidoreductase(decarboxylating), EC 1.3.1.13
   NADP + Prephenate -> NADPH + CO2 + p-hydroxyphenylpyruvate  (cytosol)
   Genes: CAETHG_RS04345
   KEGG R01730

14. prephenate hydro-lyase (decarboxylating; phenylpyruvate-forming), EC 4.2.1.51, 4.2.1.91
   H+ + Prephenate -> H2O + CO2 + Phenylpyruvate  (cytosol)
   Genes: CAETHG_RS02945 and CAETHG_RS04325
   KEGG R01373

15. L-arogenate:2-oxoglutarate aminotransferase, EC 2.6.1.57, 2.6.1.78
   Oxaloacetate + Pretyrosine <-> L-Aspartate + Prephenate  (cytosol)
   Genes: CAETHG_RS12490
   KEGG R01731

16. Shikimate:NADP+ 3-oxidoreductase, EC 1.1.1.25, 1.1.1.282
   NADP + Shikimate <-> NADPH + H+ + 3-Dehydroshikimate  (cytosol)
   Genes: CAETHG_RS04320 or CAETHG_RS04140
   KEGG R02413

17. Phosphoenolpyruvate:D-erythrose-4-phosphate C-(1-carboxyvinyl)transferase (phosphate hydrolysing, 2-carboxy-2-oxoethyl-forming), EC 2.5.1.54, 4.1.2.15
   H2O + Phosphoenolpyruvate + D-Erythrose4-phosphate -> Phosphate + DAHP  (cytosol)
   Genes: CAETHG_RS17555 and CAETHG_RS04350
   KEGG R01826

18. 2-Dehydro-3-deoxy-D-arabino-heptonate 7-phosphate phosphate-lyase (cyclyzing), EC 4.2.3.4
   DAHP -> Phosphate + 5-Dehydroquinate  (cytosol)
   Genes: CAETHG_RS04340
   KEGG R03083

19. 3-Dehydroquinate hydro-lyase, EC 4.2.1.10
   5-Dehydroquinate -> H2O + 3-Dehydroshikimate  (cytosol)
   Genes: CAETHG_RS04145
   KEGG R03084